Core_model_1_0_0_alpha (Subasree514/Flux_Simulations): L-glutamine Biosynthesis
Organism: an organism or community that the file does not name
3 reactions.

1. GLUTAMINESYN-RXN:Glutamate--ammonia ligase, EC 6.3.1.2
   ATP + NH3 + L-Glutamate -> L-Glutamine + H+ + Pi + ADP  (cytoplasm)

2. GLUTAMINESYN-RXN:Glutamate--ammonia ligase, EC 6.3.1.2
   L-Glutamate + ATP + NH3 -> Pi + H+ + L-Glutamine + ADP  (mitochondrion)

3. GLUTAMINESYN-RXN:Glutamate--ammonia ligase, EC 6.3.1.2
   NH3 + ATP + L-Glutamate -> ADP + H+ + Pi + L-Glutamine  (plastid)